Methionine and cysteine metabolism in Escherichia coli FRIK1990
Subsystem of AGORA2 Escherichia coli FRIK1990, a genome-scale metabolic model of Escherichia coli FRIK1990, version 2.01. It holds 30 reactions and 41 genes.

1. homoserine O-succinyltransferase, EC 2.3.1.46
   L-homoserine + Succinyl-CoA => CoA + O-Succinyl-L-homoserine  (cytosol)
   Genes: 1005478.3.4747.peg
   MetaNetX MNXR3051

2. O-succinylhomoserine lyase reversible, EC 4.2.99.9
   L-cysteine + O-Succinyl-L-homoserine <=> L-cystathionine + H+ + Succinate  (cytosol)
   Genes: ECFRIK1990_RS25775 or WP_001301705.1
   MetaNetX MNXR15065

3. cystathionine b-lyase, EC 4.4.1.8
   L-cystathionine + H2O => L-homocysteine + Ammonium + Pyruvate  (cytosol)
   Genes: WP_001302355.1 or ECFRIK1990_RS20545
   MetaNetX MNXR93712

4. Adenosylhomocysteinase, EC 3.3.1.1
   S-Adenosyl-L-homocysteine + H2O <=> Adenosine + L-homocysteine  (cytosol)
   Genes: WP_000891621.1
   MetaNetX MNXR578

5. Cystathionine Beta-Synthase, EC 4.2.1.22
   L-homocysteine + L-serine => L-cystathionine + H2O  (cytosol)
   Genes: 1005478.3.3077_5.peg or 1005478.3.3083_7.peg
   Rhea 10115; KEGG R01290; MetaNetX MNXR97019

6. Methionine Synthase, EC 2.1.1.13
   5-Methyltetrahydrofolate + L-homocysteine => H+ + L-methionine + 5,6,7,8-Tetrahydrofolate  (cytosol)
   Genes: 1005478.3.4753.peg
   Rhea 11175; KEGG R00946; MetaNetX MNXR101481

7. Methionine Adenosyltransferase, EC 2.5.1.6
   ATP + H2O + L-methionine => S-Adenosyl-L-methionine + phosphate + Diphosphate  (cytosol)
   Genes: ECFRIK1990_RS20170 or ECFRIK1990_RS34050
   Rhea 21083; KEGG R00177; MetaNetX MNXR101407

8. Methyltransferase, EC 2.1.1.-
   5 Methyltetrahydropteroyltri L glutamate + S-Adenosyl-L-homocysteine + H+ <=> S-Adenosyl-L-methionine + Tetrahydropteroyltri L glutamate  (cytosol)
   Genes: ECFRIK1990_RS25160 or WP_000153906.1
   MetaNetX MNXR29256

9. S-adenosyl-L-methionine:(S)-coclaurine-N-methyltransferase
   S-Adenosyl-L-methionine + (S)-Coclaurine <=> S-Adenosyl-L-homocysteine + H+ + (S)-N-Methylcoclaurine  (cytosol)
   Genes: WP_001286573.1 or ECFRIK1990_RS11025

10. S-adenosylhomocysteine nucleosidase reversible, EC 3.2.2.9
   S-Adenosyl-L-homocysteine + H2O <=> Adenine + S-Ribosyl-L-homocysteine  (cytosol)
   Genes: ECFRIK1990_RS00720 and ECFRIK1990_RS00720
   MetaNetX MNXR579

11. S-ribosylhomocysteine cleavage enzyme, EC 4.4.1.21
   S-Ribosyl-L-homocysteine => 4,5-dihydroxy-2,3-pentanedione + L-homocysteine  (cytosol)
   Genes: ECFRIK1990_RS18720 or WP_001130215.1
   MetaNetX MNXR4623

12. 5 methyltetrahydropteroyltriglutamate homocysteine S methyltransferase, EC 2.1.1.14
   5 Methyltetrahydropteroyltri L glutamate + L-homocysteine => L-methionine + Tetrahydropteroyltri L glutamate  (cytosol)
   Genes: 1005478.3.4565_18.peg
   MetaNetX MNXR7613

13. methionine g lyase, EC 4.4.1.11
   H2O + L-methionine => 2-Oxobutanoate + Methanethiol + Ammonium  (cytosol)
   Genes: ECFRIK1990_RS13670
   MetaNetX MNXR83302

14. O-succinylhomoserine lyase (elimination), reversible, EC 4.2.99.9
   H2O + O-Succinyl-L-homoserine <=> 2-Oxobutanoate + H+ + Ammonium + Succinate  (cytosol)
   Genes: WP_001301705.1 or ECFRIK1990_RS25775
   MetaNetX MNXR84197

15. L-methionine methanethiol-lyase
   L-methionine <=> 2-Aminobut-2-enoate + Methanethiol  (cytosol)
   Genes: ECFRIK1990_RS13670

16. L-methionine-S-oxide reductase, reversible, EC 1.8.4.13, 1.8.4.14
   L-Methionine Sulfoxide + Reduced thioredoxin <=> H2O + L-methionine + Oxidized thioredoxin  (cytosol)
   Genes: ECFRIK1990_RS27340
   MetaNetX MNXR83306

17. cysteine synthase (Thiosulfate), EC 2.5.1.47
   O-Acetyl-L-serine + Reduced thioredoxin + thiosulfate(2-) <=> Acetate + L-cysteine + H+ + Sulfite + Oxidized thioredoxin  (cytosol)
   Genes: ECFRIK1990_RS17380
   MetaNetX MNXR82091

18. Cysteine Desulfhydrase, EC 4.4.1.1
   L-cysteine + H2O => Hydrogen sulfide + Ammonium + Pyruvate  (cytosol)
   Genes: ECFRIK1990_RS20545 or WP_001302355.1
   MetaNetX MNXR82085

19. cysteine synthase, EC 2.5.1.47
   O-Acetyl-L-serine + Hydrogen sulfide => Acetate + L-cysteine + H+  (cytosol)
   Genes: 1005478.3.3077_5.peg or 1005478.3.3083_7.peg
   MetaNetX MNXR30965

20. Cysteine Transaminase, EC 2.6.1.1, 2.6.1.3
   2-Oxoglutarate + L-cysteine <=> L-glutamate + 3-mercaptopyruvate  (cytosol)
   Genes: WP_000612040.1
   KEGG R00896; MetaNetX MNXR96990

21. 2-keto-4-methylthiobutyrate transamination, EC 2.6.1.5, 2.6.1.57
   2-keto-4-methylthiobutyrate + L-glutamate => 2-Oxoglutarate + L-methionine  (cytosol)
   Genes: ECFRIK1990_RS03325
   KEGG R07396; MetaNetX MNXR95923

22. 3-Mercaptopyruvate:Cyanide Sulfurtransferase, EC 2.8.1.2
   3-mercaptopyruvate + Sulfite => Pyruvate + thiosulfate(2-)  (cytosol)
   Genes: ECFRIK1990_RS04585 or WP_000951221.1
   Rhea 21743; KEGG R03105

23. 3-sulfolactate bisulfite-lyase
   3-Sulfolactate <=> H+ + Pyruvate + Sulfite  (cytosol)
   Genes: WP_001237796.1 or ECFRIK1990_RS11970

24. 3-Mercaptolactate:NAD+ Oxidoreductase, EC 1.1.1.27
   3-Mercaptolactate + NAD+ <=> H+ + 3-mercaptopyruvate + NADH  (cytosol)
   Genes: ECFRIK1990_RS23705
   MetaNetX MNXR69411

25. 3-Mercaptopyruvate Sulfurtransferase, EC 2.8.1.2
   hydrogen cyanide + 3-mercaptopyruvate => H+ + Pyruvate + thiocyanate  (cytosol)
   Genes: WP_000951221.1 or ECFRIK1990_RS04585
   KEGG R03106; MetaNetX MNXR101422

26. O-Acetyl-L-homoserine succinate-lyase (adding cysteine), EC 2.5.1.48
   O-Acetyl-L-homoserine + L-cysteine => Acetate + L-cystathionine + H+  (cytosol)
   Genes: 1005478.3.4683.peg
   MetaNetX MNXR79604

27. S-adenosyl-L-methionine:S-adenosyl-L-methionine 3-amino-3-carboxypropyltransferase
   3 S-Adenosyl-L-methionine <=> 3 5-Methylthioadenosine + 4 H+ + Nicotianamine  (cytosol)
   Genes: ECFRIK1990_RS17380

28. RE3009C
   Phosphoadenosine phosphosulfate + Reduced thioredoxin => 2 H+ + adenosine 3,5-bismonophosphate(4-) + Sulfite + Oxidized thioredoxin  (cytosol)
   Genes: (ECFRIK1990_RS19100 and unknown gene) or (WP_000526515.1 or WP_000213028.1 or WP_000534648.1)
   MetaNetX MNXR83571

29. Serine acetyltransferase (EC 2.3.1.30)
   Acetyl-CoA + L-serine => O-Acetyl-L-serine + CoA  (cytosol)
   Genes: 1005478.3.372_4.peg or 1005478.3.4311_1.peg
   MetaNetX MNXR4808

30. L-Serine Ammonia-Lyase Ec:4.3.1.17
   L-serine => Ammonium + Pyruvate  (cytosol)
   Genes: (WP_000622103.1 or WP_000624305.1) or ((ECFRIK1990_RS19300 or ECFRIK1990_RS13115 or ECFRIK1990_RS21070) and (ECFRIK1990_RS21070 or ECFRIK1990_RS19300 or ECFRIK1990_RS13115))
   MetaNetX MNXR84190